A KEGG organism pathway
Organism: Pelodictyon phaeoclathratiforme (Prokaryotes > Bacteria > Chlorobiota > Pelodictyon) (part 1 of 3)
Projected from a reference pathway through KEGG orthologs, so not all of it need apply to this organism.

[Reaction sequence 1]
(1) Pyruvate <=> (S)-2-Acetolactate. (S)-2-Acetolactate + CO2 <=> 2 Pyruvate (R00226, EC 2.2.1.6). Catalysed by acetolactate synthase I/II/III large subunit: Ppha_2168; acetolactate synthase I/III small subunit: Ppha_2171.
(2) (S)-2-Acetolactate <=> 3-Hydroxy-3-methyl-2-oxobutanoic acid (R05071, EC 1.1.1.86). Catalysed by ketol-acid reductoisomerase: Ppha_2172.
(3) 3-Hydroxy-3-methyl-2-oxobutanoic acid <=> (R)-2,3-Dihydroxy-3-methylbutanoate. (R)-2,3-Dihydroxy-3-methylbutanoate + NADP+ <=> 3-Hydroxy-3-methyl-2-oxobutanoic acid + NADPH + H+ (R04440, EC 1.1.1.86). Catalysed by ketol-acid reductoisomerase: Ppha_2172.
  Alternative to steps 2-3: (S)-2-Acetolactate => (R)-2,3-Dihydroxy-3-methylbutanoate. (R)-2,3-Dihydroxy-3-methylbutanoate + NADP+ <=> (S)-2-Acetolactate + NADPH + H+ (R04439, EC 1.1.1.86). Catalysed by ketol-acid reductoisomerase: Ppha_2172.
(4) (R)-2,3-Dihydroxy-3-methylbutanoate <=> 3-Methyl-2-oxobutanoic acid. (R)-2,3-Dihydroxy-3-methylbutanoate <=> 3-Methyl-2-oxobutanoic acid + H2O (R04441, EC 4.2.1.9). Catalysed by dihydroxy-acid dehydratase: Ppha_2167.
(5) 3-Methyl-2-oxobutanoic acid <=> L-Valine. L-Valine + 2-Oxoglutarate <=> 3-Methyl-2-oxobutanoic acid + L-Glutamate (R01214, EC 2.6.1.42). Catalysed by branched-chain amino acid aminotransferase: Ppha_0716.
(6) New starting compound: 2-Oxobutanoate <=> (S)-2-Aceto-2-hydroxybutanoate. Pyruvate + 2-Oxobutanoate <=> (S)-2-Aceto-2-hydroxybutanoate + CO2 (R08648, EC 2.2.1.6). Catalysed by acetolactate synthase I/II/III large subunit: Ppha_2168; acetolactate synthase I/III small subunit: Ppha_2171.
(7) (S)-2-Aceto-2-hydroxybutanoate <=> (R)-3-Hydroxy-3-methyl-2-oxopentanoate (R05069, EC 1.1.1.86). Catalysed by ketol-acid reductoisomerase: Ppha_2172.
(8) (R)-3-Hydroxy-3-methyl-2-oxopentanoate <=> (R)-2,3-Dihydroxy-3-methylpentanoate. (R)-2,3-Dihydroxy-3-methylpentanoate + NADP+ <=> (R)-3-Hydroxy-3-methyl-2-oxopentanoate + NADPH + H+ (R05068, EC 1.1.1.86). Catalysed by ketol-acid reductoisomerase: Ppha_2172.
(9) (R)-2,3-Dihydroxy-3-methylpentanoate <=> (S)-3-Methyl-2-oxopentanoic acid. (R)-2,3-Dihydroxy-3-methylpentanoate <=> (S)-3-Methyl-2-oxopentanoic acid + H2O (R05070, EC 4.2.1.9). Catalysed by dihydroxy-acid dehydratase: Ppha_2167.
(10) (S)-3-Methyl-2-oxopentanoic acid <=> L-Isoleucine. L-Isoleucine + 2-Oxoglutarate <=> (S)-3-Methyl-2-oxopentanoic acid + L-Glutamate (R02199, EC 2.6.1.42). Catalysed by branched-chain amino acid aminotransferase: Ppha_0716.

[Reaction sequence 2]
(1) L-Glutamate <=> L-Glutamyl-tRNA(Glu). tRNA(Glu) + L-Glutamate + ATP <=> L-Glutamyl-tRNA(Glu) + Diphosphate + AMP (R05578, EC 6.1.1.17). Catalysed by glutamyl-tRNA synthetase: Ppha_0464.
(2) L-Glutamyl-tRNA(Glu) <=> (S)-4-Amino-5-oxopentanoate. L-Glutamyl-tRNA(Glu) + NADPH + H+ <=> (S)-4-Amino-5-oxopentanoate + tRNA(Glu) + NADP+ (R04109, EC 1.2.1.70). Catalysed by glutamyl-tRNA reductase: Ppha_0951.
(3) (S)-4-Amino-5-oxopentanoate <=> 5-Aminolevulinate. 5-Aminolevulinate <=> (S)-4-Amino-5-oxopentanoate (R02272, EC 5.4.3.8). Catalysed by glutamate-1-semialdehyde 2,1-aminomutase: Ppha_2800.
(4) 5-Aminolevulinate <=> Porphobilinogen. 2 5-Aminolevulinate <=> Porphobilinogen + 2 H2O (R00036, EC 4.2.1.24). Catalysed by porphobilinogen synthase: Ppha_0943.
(5) Porphobilinogen <=> Hydroxymethylbilane. 4 Porphobilinogen + H2O <=> Hydroxymethylbilane + 4 Ammonia (R00084, EC 2.5.1.61). Catalysed by hydroxymethylbilane synthase: Ppha_0950.
(6) Hydroxymethylbilane <=> Uroporphyrinogen III. Hydroxymethylbilane <=> Uroporphyrinogen III + H2O (R03165, EC 4.2.1.75). Catalysed by uroporphyrinogen-III synthase: Ppha_0949.
(7) Uroporphyrinogen III <=> Coproporphyrinogen III. Uroporphyrinogen III <=> Coproporphyrinogen III + 4 CO2 (R03197, EC 4.1.1.37). Catalysed by uroporphyrinogen decarboxylase: Ppha_2714.
(8) Coproporphyrinogen III <=> Protoporphyrinogen IX. Coproporphyrinogen III + 2 S-Adenosyl-L-methionine <=> Protoporphyrinogen IX + 2 CO2 + 2 L-Methionine + 2 5'-Deoxyadenosine (R06895, EC 1.3.98.3). Catalysed by oxygen-independent coproporphyrinogen III oxidase: Ppha_0740.
(9) Protoporphyrinogen IX <=> Protoporphyrin. Protoporphyrinogen IX + 3 Oxygen <=> Protoporphyrin + 3 Hydrogen peroxide (R03222, EC 1.3.3.4). Catalysed by protoporphyrinogen/coproporphyrinogen III oxidase: Ppha_2540.
(10) Protoporphyrin <=> Heme. Protoporphyrin + Fe2+ <=> Heme + 2 H+ (R00310, EC 4.98.1.1). Catalysed by protoporphyrin/coproporphyrin ferrochelatase: Ppha_0488.

[Reaction sequence 3]
(1) Chorismate <=> Isochorismate (R01717, EC 5.4.4.2). Catalysed by menaquinone-specific isochorismate synthase: Ppha_2422.
(2) Isochorismate <=> 2-Succinyl-5-enolpyruvyl-6-hydroxy-3-cyclohexene-1-carboxylate. Isochorismate + 2-Oxoglutarate <=> 2-Succinyl-5-enolpyruvyl-6-hydroxy-3-cyclohexene-1-carboxylate + CO2 (R08165, EC 2.2.1.9). Catalysed by 2-succinyl-5-enolpyruvyl-6-hydroxy-3-cyclohexene-1-carboxylate synthase: Ppha_2423.
(3) 2-Succinyl-5-enolpyruvyl-6-hydroxy-3-cyclohexene-1-carboxylate <=> (1R,6R)-6-Hydroxy-2-succinylcyclohexa-2,4-diene-1-carboxylate. 2-Succinyl-5-enolpyruvyl-6-hydroxy-3-cyclohexene-1-carboxylate <=> (1R,6R)-6-Hydroxy-2-succinylcyclohexa-2,4-diene-1-carboxylate + Pyruvate (R08166, EC 4.2.99.20). Catalysed by 2-succinyl-6-hydroxy-2,4-cyclohexadiene-1-carboxylate synthase: Ppha_2432.
(4) (1R,6R)-6-Hydroxy-2-succinylcyclohexa-2,4-diene-1-carboxylate <=> 2-Succinylbenzoate. 2-Succinylbenzoate + H2O <=> (1R,6R)-6-Hydroxy-2-succinylcyclohexa-2,4-diene-1-carboxylate (R04031, EC 4.2.1.113). Catalysed by o-succinylbenzoate synthase: Ppha_2434.
(5) 2-Succinylbenzoate <=> 2-Succinylbenzoyl-CoA. ATP + 2-Succinylbenzoate + CoA <=> AMP + Diphosphate + 2-Succinylbenzoyl-CoA (R04030, EC 6.2.1.26). Catalysed by o-succinylbenzoate---CoA ligase: Ppha_2435.
(6) 2-Succinylbenzoyl-CoA <=> 1,4-Dihydroxy-2-naphthoyl-CoA. 2-Succinylbenzoyl-CoA <=> 1,4-Dihydroxy-2-naphthoyl-CoA + H2O (R07263, EC 4.1.3.36). Catalysed by naphthoate synthase: Ppha_2433.
(7) 1,4-Dihydroxy-2-naphthoyl-CoA <=> 1,4-Dihydroxy-2-naphthoate. 1,4-Dihydroxy-2-naphthoyl-CoA + H2O <=> 1,4-Dihydroxy-2-naphthoate + CoA (R07262, EC 3.1.2.28). Catalysed by 1,4-dihydroxy-2-naphthoyl-CoA hydrolase: Ppha_1616.
(8) 1,4-Dihydroxy-2-naphthoate + all-trans-Polyprenyl diphosphate <=> Demethylmenaquinol. all-trans-Polyprenyl diphosphate + 1,4-Dihydroxy-2-naphthoate <=> Demethylmenaquinol + Diphosphate + CO2 (R10757, EC 2.5.1.74). Catalysed by 1,4-dihydroxy-2-naphthoate polyprenyltransferase: Ppha_1025.
(9) Demethylmenaquinol <=> Menaquinol. Demethylmenaquinol + S-Adenosyl-L-methionine <=> Menaquinol + S-Adenosyl-L-homocysteine (R09736, EC 2.1.1.163). Catalysed by demethylmenaquinone methyltransferase / 2-methoxy-6-polyprenyl-1,4-benzoquinol methylase: Ppha_0485.

[Reaction sequence 4]
(1) D-Glyceraldehyde 3-phosphate + Pyruvate <=> 1-Deoxy-D-xylulose 5-phosphate. Pyruvate + D-Glyceraldehyde 3-phosphate <=> 1-Deoxy-D-xylulose 5-phosphate + CO2 (R05636, EC 2.2.1.7). Catalysed by 1-deoxy-D-xylulose-5-phosphate synthase: Ppha_2222.
(2) 1-Deoxy-D-xylulose 5-phosphate <=> 2-C-Methyl-D-erythritol 4-phosphate. 2-C-Methyl-D-erythritol 4-phosphate + NADP+ <=> 1-Deoxy-D-xylulose 5-phosphate + NADPH + H+ (R05688, EC 1.1.1.267). Catalysed by 1-deoxy-D-xylulose-5-phosphate reductoisomerase: Ppha_0080.
(3) 2-C-Methyl-D-erythritol 4-phosphate <=> 4-(Cytidine 5'-diphospho)-2-C-methyl-D-erythritol. 2-C-Methyl-D-erythritol 4-phosphate + CTP <=> 4-(Cytidine 5'-diphospho)-2-C-methyl-D-erythritol + Diphosphate (R05633, EC 2.7.7.60). Catalysed by 2-C-methyl-D-erythritol 4-phosphate cytidylyltransferase: Ppha_1615.
(4) 4-(Cytidine 5'-diphospho)-2-C-methyl-D-erythritol <=> 2-Phospho-4-(cytidine 5'-diphospho)-2-C-methyl-D-erythritol. 4-(Cytidine 5'-diphospho)-2-C-methyl-D-erythritol + ATP <=> 2-Phospho-4-(cytidine 5'-diphospho)-2-C-methyl-D-erythritol + ADP (R05634, EC 2.7.1.148). Catalysed by 4-diphosphocytidyl-2-C-methyl-D-erythritol kinase: Ppha_1063.
(5) 2-Phospho-4-(cytidine 5'-diphospho)-2-C-methyl-D-erythritol <=> 2-C-Methyl-D-erythritol 2,4-cyclodiphosphate. 2-Phospho-4-(cytidine 5'-diphospho)-2-C-methyl-D-erythritol <=> 2-C-Methyl-D-erythritol 2,4-cyclodiphosphate + CMP (R05637, EC 4.6.1.12). Catalysed by 2-C-methyl-D-erythritol 2,4-cyclodiphosphate synthase: Ppha_0719.
(6) 2-C-Methyl-D-erythritol 2,4-cyclodiphosphate <=> 1-Hydroxy-2-methyl-2-butenyl 4-diphosphate. 2-C-Methyl-D-erythritol 2,4-cyclodiphosphate + 2 Reduced ferredoxin <=> 1-Hydroxy-2-methyl-2-butenyl 4-diphosphate + H2O + 2 Oxidized ferredoxin (R08689, EC 1.17.7.1). Catalysed by (E)-4-hydroxy-3-methylbut-2-enyl-diphosphate synthase: Ppha_2687. Alternatively: 1-Hydroxy-2-methyl-2-butenyl 4-diphosphate + H2O + Oxidized flavodoxin <=> 2-C-Methyl-D-erythritol 2,4-cyclodiphosphate + Reduced flavodoxin (R10859, EC 1.17.7.3). Catalysed by (E)-4-hydroxy-3-methylbut-2-enyl-diphosphate synthase: Ppha_2687.
(7) 1-Hydroxy-2-methyl-2-butenyl 4-diphosphate <=> Isopentenyl diphosphate. 1-Hydroxy-2-methyl-2-butenyl 4-diphosphate + 2 Reduced ferredoxin + 2 H+ <=> Isopentenyl diphosphate + 2 Oxidized ferredoxin + H2O (R05884, EC 1.17.7.4). Catalysed by 4-hydroxy-3-methylbut-2-en-1-yl diphosphate reductase: Ppha_0448.
(8) Isopentenyl diphosphate <=> Dimethylallyl diphosphate (R01123, EC 5.3.3.2). Catalysed by isopentenyl-diphosphate Delta-isomerase: Ppha_0414.

[Reaction sequence 5]
(1) Chorismate <=> Anthranilate. Chorismate + Ammonia <=> Anthranilate + Pyruvate + H2O (R00985, EC 4.1.3.27). Catalysed by anthranilate synthase component I: Ppha_1783; anthranilate synthase component II: Ppha_2391. Alternatively: Chorismate + L-Glutamine <=> Anthranilate + Pyruvate + L-Glutamate (R00986, EC 4.1.3.27). Catalysed by anthranilate synthase component I: Ppha_1783; anthranilate synthase component II: Ppha_2391.
(2) Anthranilate <=> N-(5-Phospho-D-ribosyl)anthranilate. N-(5-Phospho-D-ribosyl)anthranilate + Diphosphate <=> Anthranilate + 5-Phospho-alpha-D-ribose 1-diphosphate (R01073, EC 2.4.2.18). Catalysed by anthranilate phosphoribosyltransferase: Ppha_0709.
(3) N-(5-Phospho-D-ribosyl)anthranilate <=> 1-(2-Carboxyphenylamino)-1-deoxy-D-ribulose 5-phosphate (R03509, EC 5.3.1.24). Catalysed by phosphoribosylanthranilate isomerase: Ppha_2096.
(4) 1-(2-Carboxyphenylamino)-1-deoxy-D-ribulose 5-phosphate <=> Indoleglycerol phosphate. 1-(2-Carboxyphenylamino)-1-deoxy-D-ribulose 5-phosphate <=> Indoleglycerol phosphate + CO2 + H2O (R03508, EC 4.1.1.48). Catalysed by indole-3-glycerol phosphate synthase: Ppha_0650.
(5) Indoleglycerol phosphate <=> L-Tryptophan. L-Serine + Indoleglycerol phosphate <=> L-Tryptophan + D-Glyceraldehyde 3-phosphate + H2O (R02722, EC 4.2.1.20). Catalysed by tryptophan synthase alpha chain: Ppha_0840; tryptophan synthase beta chain: Ppha_0827; tryptophan synthase beta chain: Ppha_2615.

[Reaction sequence 6]
(1) L-Aspartate <=> 4-Phospho-L-aspartate. ATP + L-Aspartate <=> ADP + 4-Phospho-L-aspartate (R00480, EC 2.7.2.4). Catalysed by aspartate kinase: Ppha_2818; bifunctional aspartokinase / homoserine dehydrogenase 1: Ppha_2703.
(2) 4-Phospho-L-aspartate <=> L-Aspartate 4-semialdehyde. L-Aspartate 4-semialdehyde + Orthophosphate + NADP+ <=> 4-Phospho-L-aspartate + NADPH + H+ (R02291, EC 1.2.1.11). Catalysed by aspartate-semialdehyde dehydrogenase: Ppha_2559.
(3) L-Aspartate 4-semialdehyde <=> L-Homoserine. L-Homoserine + NAD+ <=> L-Aspartate 4-semialdehyde + NADH + H+ (R01773, EC 1.1.1.3). Catalysed by bifunctional aspartokinase / homoserine dehydrogenase 1: Ppha_2703. Alternatively: L-Homoserine + NADP+ <=> L-Aspartate 4-semialdehyde + NADPH + H+ (R01775, EC 1.1.1.3). Catalysed by bifunctional aspartokinase / homoserine dehydrogenase 1: Ppha_2703.
(4) L-Homoserine <=> O-Phospho-L-homoserine. ATP + L-Homoserine <=> ADP + O-Phospho-L-homoserine (R01771, EC 2.7.1.39). Catalysed by homoserine kinase: Ppha_2706.
(5) O-Phospho-L-homoserine <=> L-Threonine. O-Phospho-L-homoserine + H2O <=> L-Threonine + Orthophosphate (R01466, EC 4.2.3.1). Catalysed by threonine synthase: Ppha_2707.

[Reaction sequence 7]
(1) 3-Methyl-2-oxobutanoic acid + Acetyl-CoA <=> alpha-Isopropylmalate. alpha-Isopropylmalate + CoA <=> Acetyl-CoA + 3-Methyl-2-oxobutanoic acid + H2O (R01213, EC 2.3.3.13). Catalysed by 2-isopropylmalate synthase: Ppha_0204, Ppha_2174, Ppha_2177.
(2) alpha-Isopropylmalate <=> (2R,3S)-3-Isopropylmalate. alpha-Isopropylmalate <=> 2-Isopropylmaleate + H2O (R03968, EC 4.2.1.33). Catalysed by 3-isopropylmalate/(R)-2-methylmalate dehydratase large subunit: Ppha_2175; 3-isopropylmalate/(R)-2-methylmalate dehydratase small subunit: Ppha_2176. Then: (2R,3S)-3-Isopropylmalate <=> 2-Isopropylmaleate + H2O (R04001, EC 4.2.1.33). Catalysed by 3-isopropylmalate/(R)-2-methylmalate dehydratase large subunit: Ppha_2175; 3-isopropylmalate/(R)-2-methylmalate dehydratase small subunit: Ppha_2176.
(3) (2R,3S)-3-Isopropylmalate => 4-Methyl-2-oxopentanoate. (2R,3S)-3-Isopropylmalate + NAD+ <=> (2S)-2-Isopropyl-3-oxosuccinate + NADH + H+ (R04426, EC 1.1.1.85). Catalysed by 3-isopropylmalate dehydrogenase: Ppha_2173. Then: 4-Methyl-2-oxopentanoate + CO2 <=> (2S)-2-Isopropyl-3-oxosuccinate (R01652). Non-enzymatic.

[Reaction sequence 8]
(1) D-Glucose 1-phosphate <=> dTDP-glucose. dTTP + D-Glucose 1-phosphate <=> Diphosphate + dTDP-glucose (R02328, EC 2.7.7.24). Catalysed by glucose-1-phosphate thymidylyltransferase: Ppha_2093, Ppha_2300.
(2) dTDP-glucose <=> dTDP-4-oxo-6-deoxy-D-glucose. dTDP-glucose <=> dTDP-4-oxo-6-deoxy-D-glucose + H2O (R06513, EC 4.2.1.46). Catalysed by dTDP-glucose 4,6-dehydratase: Ppha_2291.
(3) dTDP-4-oxo-6-deoxy-D-glucose <=> dTDP-4-dehydro-beta-L-rhamnose (R06514, EC 5.1.3.13). Catalysed by dTDP-4-dehydrorhamnose 3,5-epimerase: Ppha_2299.
(4) dTDP-4-dehydro-beta-L-rhamnose <=> dTDP-L-rhamnose. dTDP-L-rhamnose + NADP+ <=> dTDP-4-dehydro-beta-L-rhamnose + NADPH + H+ (R02777, EC 1.1.1.133). Catalysed by dTDP-4-dehydrorhamnose reductase: Ppha_2292.

[Reaction sequence 9]
(1) Dimethylallyl diphosphate + Isopentenyl diphosphate <=> Geranyl diphosphate. Dimethylallyl diphosphate + Isopentenyl diphosphate <=> Diphosphate + Geranyl diphosphate (R01658, EC 2.5.1.1). Catalysed by geranylgeranyl diphosphate synthase, type II: Ppha_0413.
(2) Geranyl diphosphate + Isopentenyl diphosphate <=> trans,trans-Farnesyl diphosphate. Geranyl diphosphate + Isopentenyl diphosphate <=> Diphosphate + trans,trans-Farnesyl diphosphate (R02003, EC 2.5.1.10). Catalysed by geranylgeranyl diphosphate synthase, type II: Ppha_0413.
(3) trans,trans-Farnesyl diphosphate + Isopentenyl diphosphate <=> Geranylgeranyl diphosphate. trans,trans-Farnesyl diphosphate + Isopentenyl diphosphate <=> Diphosphate + Geranylgeranyl diphosphate (R02061, EC 2.5.1.29). Catalysed by geranylgeranyl diphosphate synthase, type II: Ppha_0413.

[Reaction sequence 10]
(1) L-Serine <=> O-Acetyl-L-serine. L-Serine + Acetyl-CoA <=> O-Acetyl-L-serine + CoA (R00586, EC 2.3.1.30). Catalysed by serine O-acetyltransferase: Ppha_0941, Ppha_1005, Ppha_1012.
(2) O-Acetyl-L-serine + Hydrogen sulfide <=> L-Cysteine. O-Acetyl-L-serine + Hydrogen sulfide <=> L-Cysteine + Acetate (R00897, EC 2.5.1.47). Catalysed by cysteine synthase: Ppha_0921, Ppha_2000.

[Reaction sequence 11 (genes listed for only part of it)]
(1) Geranylgeranyl diphosphate <=> Prephytoene diphosphate. 2 Geranylgeranyl diphosphate <=> Diphosphate + Prephytoene diphosphate (R02065, EC 2.5.1.32). Catalysed by 15-cis-phytoene synthase: Ppha_1732.
(2) Prephytoene diphosphate <=> 15-cis-Phytoene. Prephytoene diphosphate <=> Diphosphate + 15-cis-Phytoene (R04218, EC 2.5.1.32). Catalysed by 15-cis-phytoene synthase: Ppha_1732.
(3) 15-cis-Phytoene <=> 15,9'-dicis-Phytofluene. 15-cis-Phytoene + Plastoquinone <=> 15,9'-dicis-Phytofluene + Plastoquinol (R09653, EC 1.3.5.5). Catalysed by 15-cis-phytoene desaturase: Ppha_1176.
(4) 15,9'-dicis-Phytofluene <=> 9,15,9'-tricis-zeta-Carotene. 15,9'-dicis-Phytofluene + Plastoquinone <=> 9,15,9'-tricis-zeta-Carotene + Plastoquinol (R09654, EC 1.3.5.5). Catalysed by 15-cis-phytoene desaturase: Ppha_1176.
(5) 9,15,9'-tricis-zeta-Carotene <=> 9,9'-dicis-zeta-Carotene. Reaction R09655. No gene is listed for this step.
(6) 9,9'-dicis-zeta-Carotene <=> 7,9,9'-tricis-Neurosporene. 9,9'-dicis-zeta-Carotene + Quinone <=> 7,9,9'-tricis-Neurosporene + Hydroquinone (R09656, EC 1.3.5.6). Catalysed by zeta-carotene desaturase: Ppha_1769.
(7) 7,9,9'-tricis-Neurosporene <=> 7,9,7',9'-tetracis-Lycopene. 7,9,9'-tricis-Neurosporene + Quinone <=> 7,9,7',9'-tetracis-Lycopene + Hydroquinone (R09658, EC 1.3.5.6). Catalysed by zeta-carotene desaturase: Ppha_1769.
(8) 7,9,7',9'-tetracis-Lycopene <=> Lycopene (R07512, EC 5.2.1.13). Catalysed by prolycopene isomerase: Ppha_2151.
(9) From the product of step 2: 15-cis-Phytoene <=> all-trans-Phytofluene. Reaction R09692. No gene is listed for this step.
(10) all-trans-Phytofluene <=> all-trans-zeta-Carotene. all-trans-Phytofluene + Acceptor <=> all-trans-zeta-Carotene + Reduced acceptor (R04787, EC 1.3.5.5). Catalysed by 15-cis-phytoene desaturase: Ppha_1176.
(11) all-trans-zeta-Carotene <=> all-trans-Neurosporene. all-trans-zeta-Carotene + Reduced acceptor + Oxygen <=> all-trans-Neurosporene + 2 H2O + Acceptor (R04798, EC 1.3.5.6). Catalysed by zeta-carotene desaturase: Ppha_1769.
(12) all-trans-Neurosporene <=> Lycopene. all-trans-Neurosporene + Reduced acceptor + Oxygen <=> Lycopene + Acceptor + 2 H2O (R04800, EC 1.3.5.6). Catalysed by zeta-carotene desaturase: Ppha_1769.

[Reaction sequence 12 (genes listed for only part of it)]
(1) 5-Phospho-alpha-D-ribose 1-diphosphate <=> 1-(5-Phospho-D-ribosyl)-ATP. 1-(5-Phospho-D-ribosyl)-ATP + Diphosphate <=> ATP + 5-Phospho-alpha-D-ribose 1-diphosphate (R01071, EC 2.4.2.17). Catalysed by ATP phosphoribosyltransferase: Ppha_0371.
(2) 1-(5-Phospho-D-ribosyl)-ATP <=> Phosphoribosyl-AMP. Reaction R04035. No gene is listed for this step.
(3) Phosphoribosyl-AMP <=> 5-(5-Phospho-D-ribosylaminoformimino)-1-(5-phosphoribosyl)-imidazole-4-carboxamide. Phosphoribosyl-AMP + H2O <=> 5-(5-Phospho-D-ribosylaminoformimino)-1-(5-phosphoribosyl)-imidazole-4-carboxamide (R04037, EC 3.5.4.19). Catalysed by phosphoribosyl-AMP cyclohydrolase: Ppha_0486.
(4) 5-(5-Phospho-D-ribosylaminoformimino)-1-(5-phosphoribosyl)-imidazole-4-carboxamide <=> N-(5'-Phospho-D-1'-ribulosylformimino)-5-amino-1-(5''-phospho-D-ribosyl)-4-imidazolecarboxamide (R04640, EC 5.3.1.16). Catalysed by phosphoribosylformimino-5-aminoimidazole carboxamide ribotide isomerase: Ppha_0496.
(5) N-(5'-Phospho-D-1'-ribulosylformimino)-5-amino-1-(5''-phospho-D-ribosyl)-4-imidazolecarboxamide <=> D-erythro-1-(Imidazol-4-yl)glycerol 3-phosphate. N-(5'-Phospho-D-1'-ribulosylformimino)-5-amino-1-(5''-phospho-D-ribosyl)-4-imidazolecarboxamide + L-Glutamine <=> D-erythro-1-(Imidazol-4-yl)glycerol 3-phosphate + 1-(5'-Phosphoribosyl)-5-amino-4-imidazolecarboxamide + L-Glutamate (R04558, EC 4.3.2.10). Catalysed by imidazole glycerol-phosphate synthase subunit HisF: Ppha_0531, Ppha_0998; imidazole glycerol-phosphate synthase subunit HisH: Ppha_0495, Ppha_0532.
(6) D-erythro-1-(Imidazol-4-yl)glycerol 3-phosphate <=> 3-(Imidazol-4-yl)-2-oxopropyl phosphate. D-erythro-1-(Imidazol-4-yl)glycerol 3-phosphate <=> 3-(Imidazol-4-yl)-2-oxopropyl phosphate + H2O (R03457, EC 4.2.1.19). Catalysed by imidazoleglycerol-phosphate dehydratase: Ppha_2087.
(7) 3-(Imidazol-4-yl)-2-oxopropyl phosphate <=> L-Histidinol phosphate. L-Histidinol phosphate + 2-Oxoglutarate <=> 3-(Imidazol-4-yl)-2-oxopropyl phosphate + L-Glutamate (R03243, EC 2.6.1.9). Catalysed by histidinol-phosphate aminotransferase: Ppha_1156.
(8) L-Histidinol phosphate <=> L-Histidinol. L-Histidinol phosphate + H2O <=> L-Histidinol + Orthophosphate (R03013, EC 3.1.3.15). Catalysed by histidinol-phosphatase: Ppha_0948.
(9) L-Histidinol <=> L-Histidinal. L-Histidinol + NAD+ <=> L-Histidinal + NADH + H+ (R03012, EC 1.1.1.23). Catalysed by histidinol dehydrogenase: Ppha_0849.
(10) L-Histidinal <=> L-Histidine. L-Histidinal + H2O + NAD+ <=> L-Histidine + NADH + H+ (R01163, EC 1.1.1.23). Catalysed by histidinol dehydrogenase: Ppha_0849.

[Reaction sequence 13 (genes listed for only part of it)]
(1) L-Aspartate <=> 4-Phospho-L-aspartate. Reaction R00480 (Ppha_2818, Ppha_2703), as in step 1 of reaction sequence 6.
(2) 4-Phospho-L-aspartate <=> L-Aspartate 4-semialdehyde. Reaction R02291 (Ppha_2559), as in step 2 of reaction sequence 6.
(3) L-Aspartate 4-semialdehyde <=> (2S,4S)-4-Hydroxy-2,3,4,5-tetrahydrodipicolinate. L-Aspartate 4-semialdehyde + Pyruvate <=> (2S,4S)-4-Hydroxy-2,3,4,5-tetrahydrodipicolinate + H2O (R10147, EC 4.3.3.7). Catalysed by 4-hydroxy-tetrahydrodipicolinate synthase: Ppha_0699.
(4) (2S,4S)-4-Hydroxy-2,3,4,5-tetrahydrodipicolinate <=> 2,3,4,5-Tetrahydrodipicolinate. 2,3,4,5-Tetrahydrodipicolinate + NAD+ + H2O <=> (2S,4S)-4-Hydroxy-2,3,4,5-tetrahydrodipicolinate + NADH + H+ (R04198, EC 1.17.1.8). Catalysed by 4-hydroxy-tetrahydrodipicolinate reductase: Ppha_2437. Alternatively: 2,3,4,5-Tetrahydrodipicolinate + NADP+ + H2O <=> (2S,4S)-4-Hydroxy-2,3,4,5-tetrahydrodipicolinate + NADPH + H+ (R04199, EC 1.17.1.8). Catalysed by 4-hydroxy-tetrahydrodipicolinate reductase: Ppha_2437.
(5) 2,3,4,5-Tetrahydrodipicolinate <=> LL-2,6-Diaminoheptanedioate. Reaction R07613. No gene is listed for this step.
(6) LL-2,6-Diaminoheptanedioate <=> meso-2,6-Diaminoheptanedioate (R02735, EC 5.1.1.7). Catalysed by diaminopimelate epimerase: Ppha_2694.
(7) meso-2,6-Diaminoheptanedioate <=> L-Lysine. meso-2,6-Diaminoheptanedioate <=> L-Lysine + CO2 (R00451, EC 4.1.1.20). Catalysed by diaminopimelate decarboxylase: Ppha_1648.

[Reaction sequence 14 (genes listed for only part of it)]
(1) L-Glutamyl-tRNA(Glu) <=> (S)-4-Amino-5-oxopentanoate. Reaction R04109 (Ppha_0951), as in step 2 of reaction sequence 2.
(2) (S)-4-Amino-5-oxopentanoate <=> 5-Aminolevulinate. Reaction R02272 (Ppha_2800), as in step 3 of reaction sequence 2.
(3) 5-Aminolevulinate <=> Porphobilinogen. Reaction R00036 (Ppha_0943), as in step 4 of reaction sequence 2.
(4) Porphobilinogen <=> Hydroxymethylbilane. Reaction R00084 (Ppha_0950), as in step 5 of reaction sequence 2.
(5) Hydroxymethylbilane <=> Uroporphyrinogen III. Reaction R03165 (Ppha_0949), as in step 6 of reaction sequence 2.
(6) Uroporphyrinogen III <=> Precorrin 2. 2 S-Adenosyl-L-methionine + Uroporphyrinogen III <=> 2 S-Adenosyl-L-homocysteine + Precorrin 2 (R03194, EC 2.1.1.107). Catalysed by uroporphyrin-III C-methyltransferase: Ppha_2306.
(7) Precorrin 2 <=> Sirohydrochlorin. Precorrin 2 + NAD+ <=> Sirohydrochlorin + NADH + H+ (R03947, EC 1.3.1.76). Catalysed by precorrin-2 dehydrogenase: Ppha_2307.
(8) Sirohydrochlorin <=> Siroheme. Reaction R02864. No gene is listed for this step.

[Reaction sequence 15 (genes listed for only part of it)]
(1) Phosphoenolpyruvate + D-Erythrose 4-phosphate <=> 2-Dehydro-3-deoxy-D-arabino-heptonate 7-phosphate. Phosphoenolpyruvate + D-Erythrose 4-phosphate + H2O <=> 2-Dehydro-3-deoxy-D-arabino-heptonate 7-phosphate + Orthophosphate (R01826, EC 2.5.1.54). Catalysed by 3-deoxy-7-phosphoheptulonate synthase: Ppha_1519.
(2) 2-Dehydro-3-deoxy-D-arabino-heptonate 7-phosphate <=> 3-Dehydroquinate. 2-Dehydro-3-deoxy-D-arabino-heptonate 7-phosphate <=> 3-Dehydroquinate + Orthophosphate (R03083, EC 4.2.3.4). Catalysed by 3-dehydroquinate synthase: Ppha_1764.
(3) 3-Dehydroquinate <=> 3-Dehydroshikimate. 3-Dehydroquinate <=> 3-Dehydroshikimate + H2O (R03084, EC 4.2.1.10). Catalysed by 3-dehydroquinate dehydratase II: Ppha_1210.
(4) 3-Dehydroshikimate <=> Shikimate. Reaction R02413. No gene is listed for this step.
(5) Shikimate <=> Shikimate 3-phosphate. ATP + Shikimate <=> ADP + Shikimate 3-phosphate (R02412, EC 2.7.1.71). Catalysed by shikimate kinase: Ppha_1763.
(6) Shikimate 3-phosphate <=> 5-O-(1-Carboxyvinyl)-3-phosphoshikimate. Phosphoenolpyruvate + Shikimate 3-phosphate <=> Orthophosphate + 5-O-(1-Carboxyvinyl)-3-phosphoshikimate (R03460, EC 2.5.1.19). Catalysed by 3-phosphoshikimate 1-carboxyvinyltransferase: Ppha_2550.
(7) 5-O-(1-Carboxyvinyl)-3-phosphoshikimate <=> Chorismate. 5-O-(1-Carboxyvinyl)-3-phosphoshikimate <=> Chorismate + Orthophosphate (R01714, EC 4.2.3.5). Catalysed by chorismate synthase: Ppha_0942.

[Reaction sequence 16]
(1) GTP <=> 2,5-Diamino-6-(5-phospho-D-ribosylamino)pyrimidin-4(3H)-one. GTP + 4 H2O <=> Formate + 2,5-Diamino-6-(5-phospho-D-ribosylamino)pyrimidin-4(3H)-one + 2 Orthophosphate (R00425, EC 3.5.4.25). Catalysed by 3,4-dihydroxy 2-butanone 4-phosphate synthase / GTP cyclohydrolase II: Ppha_0726.

The pathway described above: Biosynthesis of secondary metabolites - Pelodictyon phaeoclathratiforme
KEGG pathway pph01110
Class: Pathway map
